One subsystem of Path2Models BMID000000142278, a genome-scale metabolic model of Amphibacillus xylanus (strain ATCC 51415 / DSM 6626 / JCM 7361 / LMG 17667 / NBRC 15112 / Ep01): 18 reactions and 11 genes.
The model assigns no subsystems; reactions are grouped by the KEGG pathway of their KEGG reaction, so a group may be only a fragment of its pathway. Arrows are two-way because the pipeline did not curate directions.

1. acetyl-CoA:acetoacetyl-CoA C-acetyltransferase (thioester-hydrolysing, carboxymethyl-forming), EC 2.3.3.10, 4.1.3.5
   H(+) + CoA + (3S)-3-hydroxy-3-methylglutaryl-CoA(5-) ⇌ acetoacetyl-CoA(4-) + H2O + acetyl-CoA(4-)  (intracellular)
   Genes: AXY_13150
   KEGG R01978

2. Acetyl-CoA:acetyl-CoA C-acetyltransferase, EC 2.3.1.16, 2.3.1.9
   CoA + acetoacetyl-CoA(4-) ⇌ 2 acetyl-CoA(4-)  (intracellular)
   Genes: AXY_13160
   KEGG R00238

3. R07599, EC 1.2.4.4
   2 H(+) + 3-methyl-2-oxobutanoate + Thiamine diphosphate ⇌ CO(2) + 2-Methyl-1-hydroxypropyl-TPP  (intracellular)
   Genes: AXY_11870 or AXY_11880
   KEGG R07599

4. R07600, EC 1.2.4.4
   H(+) + [Dihydrolipoyllysine-residue (2-methylpropanoyl)transferase] S-(2-methylpropanoyl)dihydrolipoyllysine + Thiamine diphosphate ⇌ 2-Methyl-1-hydroxypropyl-TPP + Enzyme N6-(lipoyl)lysine  (intracellular)
   Genes: AXY_11870 or AXY_11880
   KEGG R07600

5. enzyme N6-(dihydrolipoyl)lysine:NAD+ oxidoreductase, EC 1.8.1.4
   H(+) + NADH(2-) + Enzyme N6-(lipoyl)lysine ⇌ dihydrolipoylprotein + NAD(+)  (intracellular)
   Genes: AXY_11860 or AXY_16170 or AXY_11870 or AXY_11880 or AXY_11890 or AXY_16180 or AXY_16190 or AXY_16200
   KEGG R07618

6. (S)-2-methylbutanoyl-CoA:enzyme N6-(dihydrolipoyl)lysine S-(2-methylbutanoyl)transferase, EC 2.3.1.168
   dihydrolipoylprotein + 2-methylbutanoyl-CoA ⇌ CoA + [Dihydrolipoyllysine-residue (2-methylpropanoyl)transferase] S-(2-methylbutanoyl)dihydrolipoyllysine  (intracellular)
   Genes: AXY_11890 or AXY_11860 or AXY_11870 or AXY_11880 or AXY_16170
   KEGG R03174

7. R07604, EC 1.2.4.4
   H(+) + [Dihydrolipoyllysine-residue (2-methylpropanoyl)transferase] S-(2-methylbutanoyl)dihydrolipoyllysine + Thiamine diphosphate ⇌ 2-Methyl-1-hydroxybutyl-TPP + Enzyme N6-(lipoyl)lysine  (intracellular)
   Genes: AXY_11870 or AXY_11880 or AXY_11860 or AXY_11890 or AXY_16170
   KEGG R07604

8. R07603, EC 1.2.4.4
   2 H(+) + (S)-3-methyl-2-oxovalerate + Thiamine diphosphate ⇌ CO(2) + 2-Methyl-1-hydroxybutyl-TPP  (intracellular)
   Genes: AXY_11870 or AXY_11880 or AXY_11860 or AXY_11890 or AXY_16170
   KEGG R07603

9. R07601, EC 1.2.4.4
   2 H(+) + 4-methyl-2-oxopentanoate + Thiamine diphosphate ⇌ CO(2) + 3-Methyl-1-hydroxybutyl-TPP  (intracellular)
   Genes: AXY_11870 or AXY_11880
   KEGG R07601

10. R07602, EC 1.2.4.4
   H(+) + [Dihydrolipoyllysine-residue (2-methylpropanoyl)transferase] S-(3-methylbutanoyl)dihydrolipoyllysine + Thiamine diphosphate ⇌ 3-Methyl-1-hydroxybutyl-TPP + Enzyme N6-(lipoyl)lysine  (intracellular)
   Genes: AXY_11870 or AXY_11880
   KEGG R07602

11. 2-methylpropanoyl-CoA:enzyme N6-(dihydrolipoyl)lysine S-(2-methylpropanoyl)transferase, EC 2.3.1.168
   dihydrolipoylprotein + isobutyryl-CoA ⇌ CoA + [Dihydrolipoyllysine-residue (2-methylpropanoyl)transferase] S-(2-methylpropanoyl)dihydrolipoyllysine  (intracellular)
   Genes: AXY_11890
   KEGG R02662

12. 3-methylbutanoyl-CoA:enzyme N6-(dihydrolipoyl)lysine S-(3-methylbutanoyl)transferase, EC 2.3.1.168
   dihydrolipoylprotein + isovaleryl-CoA ⇌ CoA + [Dihydrolipoyllysine-residue (2-methylpropanoyl)transferase] S-(3-methylbutanoyl)dihydrolipoyllysine  (intracellular)
   Genes: AXY_11890
   KEGG R04097

13. L-leucine:NAD+ oxidoreductase (deaminating), EC 1.4.1.9
   H(+) + NADH(2-) + NH4(+) + 4-methyl-2-oxopentanoate ⇌ L-leucine zwitterion + H2O + NAD(+)  (intracellular)
   Genes: AXY_13380
   KEGG R01088

14. L-Leucine:2-oxoglutarate aminotransferase, EC 2.6.1.42, 2.6.1.6, 2.6.1.67
   4-methyl-2-oxopentanoate + L-glutamate ⇌ L-leucine zwitterion + 2-oxoglutarate  (intracellular)
   Genes: AXY_13380
   KEGG R01090

15. L-Valine:2-oxoglutarate aminotransferase, EC 2.6.1.42, 2.6.1.6
   3-methyl-2-oxobutanoate + L-glutamate ⇌ L-valine zwitterion + 2-oxoglutarate  (intracellular)
   Genes: AXY_13380
   KEGG R01214

16. L-Isoleucine:2-oxoglutarate aminotransferase, EC 2.6.1.42, 2.6.1.67
   2-oxoglutarate + L-isoleucine zwitterion ⇌ (S)-3-methyl-2-oxovalerate + L-glutamate  (intracellular)
   Genes: AXY_13380
   KEGG R02199

17. L-Isoleucine:oxygen oxidoreductase (deaminating), EC 1.4.3.2
   H2O + L-isoleucine zwitterion + dioxygen ⇌ NH4(+) + hydrogen peroxide + (S)-3-methyl-2-oxovalerate  (intracellular)
   Genes: AXY_13380
   KEGG R02197

18. L-Valine:NAD+ oxidoreductase(deaminating), EC 1.4.1.23, 1.4.1.9
   H(+) + NADH(2-) + NH4(+) + 3-methyl-2-oxobutanoate ⇌ L-valine zwitterion + H2O + NAD(+)  (intracellular)
   Genes: AXY_13380
   KEGG R01434

Subsystem: Valine, leucine and isoleucine degradation